Bacteroides finegoldii DSM 17565 (cgj-tang/MAMBO_MCMC_run): Pentose and glucuronate interconversions
Organism: Bacteroides finegoldii DSM 17565
3 reactions and 4 genes.
The model file names no subsystems; reactions are grouped by the subsystem or pathway that their identifiers have in BiGG, VMH, KEGG or MetaCyc, so a group may be only a fragment of its pathway.

1. L-ribulose-5-phosphate 3-epimerase (RB5PE), EC 5.1.3.22, 5.-.-.-
   L-Ribulose 5-phosphate <=> L-Xylulose 5-phosphate  (cytosol)
   Genes: 483215.6.peg.693 [g562]

2. Rhamnulokinase (RMK2), EC 2.7.1.5
   ATP + L-xylulose <=> ADP + proton + L-Xylulose 1-phosphate  (cytosol)
   Genes: 0000000.0.peg.2603 [g568]

3. UDPglucoseNAD+ oxidoreductase (UDPGDr), EC 1.1.1.22
   Water + 2 Nicotinamide adenine dinucleotide + UDPglucose <=> 3 proton + 2 Nicotinamide adenine dinucleotide - reduced + UDP-D-glucuronate  (cytosol)
   Genes: 0000000.0.peg.1780 [g642] or 0000000.0.peg.2111 [g643]

Genes: 483215.6.peg.693, 0000000.0.peg.2603, 0000000.0.peg.1780, 0000000.0.peg.2111